One subsystem of 904144.3 (emmamglass/Gardnerella_Pangenome), a genome-scale metabolic model of Gardnerella greenwoodii 101: 14 reactions and 11 genes.
The model file names no subsystems; reactions are grouped by the subsystem or pathway that their identifiers have in BiGG, VMH, KEGG or MetaCyc, so a group may be only a fragment of its pathway.
Identifiers like gva:HMPREF0424_1220 are KEGG genes, often of other species, which seem to stand in for this genome's matching genes.

- 2-Oxoglutarate + (2S,4R)-2-amino-4-hydroxypentanedioate <-> L-Glutamate + (2R)-2-hydroxy-4-oxopentanedioate in the cytosol. L-erythro-4-Hydroxyglutamate:2-oxoglutarate aminotransferase (EC 2.6.1.1, 2.6.1.23), encoded by gva:HMPREF0424_1220.
- ATP + L-Glutamate <-> L-Glutamyl 5-phosphate + ADP in the cytosol. ATP-L-glutamate 5-phosphotransferase (EC 2.7.2.11), encoded by gva:HMPREF0424_1221.
- NADPH + H+ + L-Glutamyl 5-phosphate -> L-Glutamate5-semialdehyde + NADP + Phosphate in the cytosol. Glutamate-5-Semialdehyde Dehydrogenase, Glyoxysome (EC 1.2.1.41), encoded by gva:HMPREF0424_1018.
- 4-Guanidinobutanamide + H2O -> 4-Guanidinobutanoate + NH3 in the cytosol. 4-Guanidinobutanamide amidohydrolase (EC 3.5.1.4), encoded by lagg:B0E33_10030 or vei:Veis_0353.
- O2 + gamma-L-Glutamylputrescine + H2O -> gamma-glutamyl-gamma-butyraldehyde + H2O2 + NH3 in the cytosol. rxn05124 (EC 1.4.3.-, 1.4.3.M3), encoded by bac:BamMC406_5161.
- Putrescine + Acetyl-CoA -> N-Acetylputrescine + CoA + H+ in the cytosol. Acetyl-Coa:Putrescine N-Acetyltransferase (EC 2.3.1.57), encoded by vow:A9237_23535.
- trans-4-Hydroxy-L-proline + NAD <-> 3-Hydroxy-L-1-pyrroline-5-carboxylate + NADH + 2 H+ in the cytosol. HPROa (EC 1.5.1.2), encoded by gva:HMPREF0424_0647.
- NADP + trans-4-Hydroxy-L-proline <-> NADPH + 2 H+ + 3-Hydroxy-L-1-pyrroline-5-carboxylate in the cytosol. L-hydroxyproline dehydrogenase (NADP) (EC 1.5.1.2), encoded by gva:HMPREF0424_0647.
- H2O + L-Arginine <-> Ornithine + Urea in the cytosol. Canavanase (EC 3.5.3.1), no gene assigned.
- Ornithine -> L-Proline + NH3 in the cytosol. L-Ornithine Ammonia-Lyase (Cyclizing; L-Proline-Forming) (EC 4.3.1.12), encoded by car:cauri_1343.
- L-Proline -> H2O in the cytosol. rxn05776 (EC 3.4.11.5), encoded by rsa:RSal33209_1811.
- NADP + L-Proline <-> 1-Pyrroline-5-carboxylate + NADPH + 2 H+ in the cytosol. 1-pyrroline-5-carboxylate reductase (EC 1.5.1.2), encoded by gva:HMPREF0424_0647.
- NAD + L-Proline <-> NADH + 2 H+ + 1-Pyrroline-5-carboxylate in the cytosol. 1-pyrroline-5-carboxylate reductase (EC 1.5.1.2), encoded by gva:HMPREF0424_0647.
- L-Proline -> D-Proline in the cytosol. Proline Racemase (EC 5.1.1.4), encoded by hdi:HDIA_0807.

Genes: gva:HMPREF0424_1220, lagg:B0E33_10030, vei:Veis_0353, car:cauri_1343, bac:BamMC406_5161, gva:HMPREF0424_1221, rsa:RSal33209_1811, gva:HMPREF0424_1018, vow:A9237_23535, gva:HMPREF0424_0647, hdi:HDIA_0807

Subsystem: Arginine and proline metabolism